# 2-Acyl-sn-glycero-3-phosphoethanolamine (N-C16:0) metabolism (SMP0709838)

Organism: Halothiobacillus neapolitanus c2
Category: Metabolite Pathway / Metabolic
Propagated by homology from SMP0653518

## Description
The metabolism of 1-Acyl-sn-glycero-3-phosphoethanolamine compounds represents a tightly coordinated sequence of biosynthetic and degradative processes that connect lipid metabolism with central carbon pathways such as glycolysis. The pathway typically begins with the formation of glycerol 3-phosphate, generated through the NADPH-dependent reduction of dihydroxyacetone phosphate (DHAP) by glycerol-3-phosphate dehydrogenase, linking the lipid pathway to glycolytic intermediates. This glycerol 3-phosphate then serves as a foundational scaffold for phospholipid biosynthesis. In the first acylation step, glycerol-3-phosphate acyltransferase transfers an acyl group from a corresponding acyl-CoA (such as lauroyl-, myristoyl-, or palmitoyl-CoA) to the sn-1 position, producing a lysophosphatidic acid (LysoPA) species. A second acyl chain, typically unsaturated, is added at the sn-2 position by 1-acylglycerol-3-phosphate O-acyltransferase, forming a fully acylated phosphatidic acid (PA). This PA is then activated by CDP-diglyceride synthetase using cytidine triphosphate (CTP) to yield CDP-diacylglycerol (CDP-DG), a key intermediate in the biosynthesis of phospholipids. Through the action of phosphatidylserine synthase, L-serine is incorporated to form phosphatidylserine (PS), which is subsequently decarboxylated by phosphatidylserine decarboxylase to produce phosphatidylethanolamine (PE). This PE can then undergo N-acylation of its ethanolamine headgroup, catalyzed by phospholipase A1, which transfers an additional acyl group (often saturated) from an acyl-CoA to form 1-Acyl-sn-glycero-3-phosphoethanolamine (N-acyl-PE). At this point, the N-acyl-PE molecule may function as a membrane-associated signaling or structural lipid. However, it can also be routed back into central metabolism. Glycerophosphoryl diester phosphodiesterase hydrolyzes the compound to yield 1-acyl-sn-glycerol 3-phosphate, ethanolamine, and a proton. The liberated ethanolamine is further catabolized by ethanolamine ammonia-lyase, which converts it into acetaldehyde and ammonia. Acetaldehyde is then oxidized by acetaldehyde dehydrogenase in the presence of NAD⁺ and Coenzyme A to form acetyl-CoA, a core metabolic intermediate that feeds directly into the TCA cycle or glycolysis via the acetyl-CoA.